A KEGG organism pathway
Organism: Psychrobacter sp. KFRI-CH2-11 (Prokaryotes > Bacteria > other Gammaproteobacteria > Psychrobacter)
Derived from the reference map by orthology, which does not show that the pathway is active here.

Reaction sequence 1 (genes listed for only part of it):
1. UDP-N-acetyl-alpha-D-glucosamine => UDP-3-O-(3-hydroxytetradecanoyl)-N-acetylglucosamine. (3R)-3-Hydroxytetradecanoyl-[acyl-carrier protein] + UDP-N-acetyl-alpha-D-glucosamine <=> Acyl-carrier protein + UDP-3-O-(3-hydroxytetradecanoyl)-N-acetylglucosamine (R04567, EC 2.3.1.129). Catalysed by UDP-N-acetylglucosamine acyltransferase: lpxA (AADH33_09110).
2. UDP-3-O-(3-hydroxytetradecanoyl)-N-acetylglucosamine => UDP-3-O-(3-hydroxytetradecanoyl)-D-glucosamine. UDP-3-O-(3-hydroxytetradecanoyl)-N-acetylglucosamine + H2O <=> UDP-3-O-(3-hydroxytetradecanoyl)-D-glucosamine + Acetate (R04587, EC 3.5.1.108). Catalysed by UDP-3-O-[3-hydroxymyristoyl] N-acetylglucosamine deacetylase: lpxC (AADH33_02430).
3. UDP-3-O-(3-hydroxytetradecanoyl)-D-glucosamine => UDP-2,3-bis(3-hydroxytetradecanoyl)glucosamine. UDP-3-O-(3-hydroxytetradecanoyl)-D-glucosamine + (3R)-3-Hydroxytetradecanoyl-[acyl-carrier protein] <=> UDP-2,3-bis(3-hydroxytetradecanoyl)glucosamine + Acyl-carrier protein (R04550, EC 2.3.1.191). Catalysed by UDP-3-O-[3-hydroxymyristoyl] glucosamine N-acyltransferase: lpxD (AADH33_09120).
4. UDP-2,3-bis(3-hydroxytetradecanoyl)glucosamine => Lipid X. UDP-2,3-bis(3-hydroxytetradecanoyl)glucosamine + H2O <=> UMP + Lipid X (R04549, EC 3.6.1.54). Catalysed by UDP-2,3-diacylglucosamine hydrolase: AADH33_03715.
5. UDP-2,3-bis(3-hydroxytetradecanoyl)glucosamine + Lipid X => Lipid A disaccharide. UDP-2,3-bis(3-hydroxytetradecanoyl)glucosamine + Lipid X <=> UDP + Lipid A disaccharide (R04606, EC 2.4.1.182). Catalysed by lipid-A-disaccharide synthase: lpxB (AADH33_07660).
6. Lipid A disaccharide => 2,3,2'3'-Tetrakis(3-hydroxytetradecanoyl)-D-glucosaminyl-1,6-beta-D-glucosamine 1,4'-bisphosphate. ATP + Lipid A disaccharide <=> ADP + 2,3,2'3'-Tetrakis(3-hydroxytetradecanoyl)-D-glucosaminyl-1,6-beta-D-glucosamine 1,4'-bisphosphate (R04657, EC 2.7.1.130). Catalysed by tetraacyldisaccharide 4'-kinase: lpxK (AADH33_05495).
7. 2,3,2'3'-Tetrakis(3-hydroxytetradecanoyl)-D-glucosaminyl-1,6-beta-D-glucosamine 1,4'-bisphosphate => 3-Deoxy-D-manno-octulosonyl-lipid IV(A). 2,3,2'3'-Tetrakis(3-hydroxytetradecanoyl)-D-glucosaminyl-1,6-beta-D-glucosamine 1,4'-bisphosphate + CMP-3-deoxy-D-manno-octulosonate <=> 3-Deoxy-D-manno-octulosonyl-lipid IV(A) + CMP (R04658, EC 2.4.99.12). Catalysed by 3-deoxy-D-manno-octulosonic-acid transferase: AADH33_09255.
8. 3-Deoxy-D-manno-octulosonyl-lipid IV(A) => KDO2-lipid IVA. 3-Deoxy-D-manno-octulosonyl-lipid IV(A) + CMP-3-deoxy-D-manno-octulosonate <=> KDO2-lipid IVA + CMP (R05074, EC 2.4.99.13). Catalysed by 3-deoxy-D-manno-octulosonic-acid transferase: AADH33_09255.
9. KDO2-lipid IVA => Lauroyl-KDO2-lipid IV(A). Dodecanoyl-[acyl-carrier protein] + KDO2-lipid IVA <=> Lauroyl-KDO2-lipid IV(A) + Acyl-carrier protein (R05146, EC 2.3.1.241). Catalysed by Kdo2-lipid IVA lauroyltransferase/acyltransferase: AADH33_03635, AADH33_06095.
10. Lauroyl-KDO2-lipid IV(A) => KDO2-lipid A. Reaction R05075. No gene is listed for this step.

Further reactions:
Octadecanoyl-[acyl-carrier protein] + H. pylori KDO2-lipid IVA <=> Stearoyl-KDO2-lipid IVA + Acyl-carrier protein (R12193, EC 2.3.1.-). Catalysed by Kdo2-lipid IVA lauroyltransferase/acyltransferase: AADH33_03635, AADH33_06095.
3-Deoxy-D-manno-octulosonyl-lipid IV(A) + CMP-3-deoxy-D-manno-octulosonate <=> Di[3-deoxy-D-manno-octulosonyl]-lipid IV(A) + CMP (R06285, EC 2.4.99.13). Catalysed by 3-deoxy-D-manno-octulosonic-acid transferase: AADH33_09255.

Name of this pathway: Lipopolysaccharide biosynthesis - Psychrobacter sp. KFRI-CH2-11
KEGG pathway psyk00540
Class: Metabolism > Glycan biosynthesis and metabolism

Lipopolysaccharide (LPS) is the major component of the outer membrane of Gram-negative bacteria consisting of three domains: a hydrophobic anchor called lipid A, a non-repeating core oligosaccharide (OS) and a repetitive glycan polymer called O-antigen or O-polysaccharide (O-PS). The enzymes for the biosynthesis of lipid A are well conserved among Gram-negative bacterial species. The core OS connecting lipid A with O-antigen is divided into inner and outer parts. Five core types, K-12 and R1-R4, are identified in Escherichia coli, with the common inner part composed of Kdo (ketodeoxyoctulosonic acid) and Hep (heptose) residues and the outer part made of various sugar residues. O-antigen is the most variable part used for serotyping of pathogenic Escherichia coli, where about 170 types are known. All three domains are involved in toxicity, pathogenicity, antimicrobial resistance and other activities.
